One subsystem of Path2Models BMID000000142667, a genome-scale metabolic model of Belliella baltica (strain DSM 15883 / CIP 108006 / LMG 21964 / BA134): 1 reaction and 4 genes.
The model assigns no subsystems; reactions are grouped by the KEGG pathway of their KEGG reaction, so a group may be only a fragment of its pathway. Arrows are two-way because the pipeline did not curate directions.

1. Acetyl-CoA:carbon-dioxide ligase (ADP-forming), EC 6.4.1.2
   H(+) + malonyl-CoA(5-) + ADP + phosphate ⇌ acetyl-CoA(4-) + ATP + bicarbonate  (intracellular)
   Genes: Belba_0557 or Belba_2430 or Belba_2431 or Belba_3321

Genes: Belba_0557, Belba_2430, Belba_2431, Belba_3321

Subsystem: Aflatoxin biosynthesis